# Microbial metabolism in diverse environments - Burkholderia cepacia ATCC 25416 (part 1 of 3)
KEGG pathway bcep01120
Organism: Burkholderia cepacia ATCC 25416 (Prokaryotes > Bacteria > Betaproteobacteria > Burkholderia)
Genes are placed on KEGG's reference pathway by orthology. The organism may not use every step.
Class: Pathway map

[Pentose phosphate pathway (Pentose phosphate cycle) (module M00004, complete in this genome)]
Step 1: beta-D-Glucose 6-phosphate <=> D-Glucono-1,5-lactone 6-phosphate. beta-D-Glucose 6-phosphate + NADP+ <=> D-Glucono-1,5-lactone 6-phosphate + NADPH + H+ (R02736, EC 1.1.1.363, 1.1.1.49). Catalysed by glucose-6-phosphate 1-dehydrogenase: APZ15_08500, APZ15_23515. Alternatively: beta-D-Glucose 6-phosphate + NAD+ <=> D-Glucono-1,5-lactone 6-phosphate + NADH + H+ (R10907, EC 1.1.1.363). Catalysed by glucose-6-phosphate 1-dehydrogenase: APZ15_08500, APZ15_23515.
Step 2: D-Glucono-1,5-lactone 6-phosphate <=> 6-Phospho-D-gluconate. D-Glucono-1,5-lactone 6-phosphate + H2O <=> 6-Phospho-D-gluconate (R02035, EC 3.1.1.31). Catalysed by 6-phosphogluconolactonase: APZ15_08495; 6-phosphogluconolactonase: APZ15_16195, APZ15_16965, APZ15_38190.
Step 3: 6-Phospho-D-gluconate <=> D-Ribulose 5-phosphate. 6-Phospho-D-gluconate + NADP+ <=> D-Ribulose 5-phosphate + CO2 + NADPH + H+ (R01528, EC 1.1.1.44). Catalysed by 6-phosphogluconate dehydrogenase: APZ15_19745. Alternatively: 6-Phospho-D-gluconate + NAD+ <=> D-Ribulose 5-phosphate + CO2 + NADH + H+ (R10221, EC 1.1.1.343). Catalysed by 6-phosphogluconate dehydrogenase: APZ15_19745.
Step 4: D-Ribulose 5-phosphate <=> D-Xylulose 5-phosphate (R01529, EC 5.1.3.1). Catalysed by ribulose-phosphate 3-epimerase: APZ15_06235.
Step 5: From the product of step 3: D-Ribulose 5-phosphate <=> D-Ribose 5-phosphate. D-Ribose 5-phosphate <=> D-Ribulose 5-phosphate (R01056, EC 5.3.1.6). Catalysed by ribose 5-phosphate isomerase A: APZ15_11605.
Step 6: D-Ribose 5-phosphate + D-Xylulose 5-phosphate <=> Sedoheptulose 7-phosphate + D-Glyceraldehyde 3-phosphate. Sedoheptulose 7-phosphate + D-Glyceraldehyde 3-phosphate <=> D-Ribose 5-phosphate + D-Xylulose 5-phosphate (R01641, EC 2.2.1.1). Catalysed by transketolase: APZ15_06755, APZ15_34215, APZ15_34220, APZ15_35695.
Step 7: Sedoheptulose 7-phosphate + D-Glyceraldehyde 3-phosphate <=> D-Erythrose 4-phosphate + D-Fructose 6-phosphate (R08575, EC 2.2.1.2). Catalysed by transaldolase: APZ15_17030.
Step 8: D-Erythrose 4-phosphate + D-Xylulose 5-phosphate <=> D-Fructose 6-phosphate + D-Glyceraldehyde 3-phosphate. D-Fructose 6-phosphate + D-Glyceraldehyde 3-phosphate <=> D-Erythrose 4-phosphate + D-Xylulose 5-phosphate (R01067, EC 2.2.1.1). Catalysed by transketolase: APZ15_06755, APZ15_34215, APZ15_34220, APZ15_35695.
Step 9: D-Fructose 6-phosphate <=> alpha-D-Glucose 6-phosphate. alpha-D-Glucose 6-phosphate <=> D-Fructose 6-phosphate (R13199, EC 5.3.1.9). Catalysed by glucose-6-phosphate isomerase: APZ15_14530.
Step 10: alpha-D-Glucose 6-phosphate <=> beta-D-Glucose 6-phosphate (R02739, EC 5.3.1.9). Catalysed by glucose-6-phosphate isomerase: APZ15_14530.

[Benzoate degradation, benzoate => catechol / methylbenzoate => methylcatechol (module M00551, complete in this genome)]
Step 1: Benzoate <=> (1R,6S)-1,6-Dihydroxycyclohexa-2,4-diene-1-carboxylate. Benzoate + NADH + H+ + Oxygen <=> (1R,6S)-1,6-Dihydroxycyclohexa-2,4-diene-1-carboxylate + NAD+ (R05621, EC 1.14.12.10). Catalysed by benzoate/toluate 1,2-dioxygenase subunit alpha: APZ15_36360; benzoate/toluate 1,2-dioxygenase subunit beta: APZ15_36355; benzoate/toluate 1,2-dioxygenase reductase component: APZ15_36350.
Step 2: (1R,6S)-1,6-Dihydroxycyclohexa-2,4-diene-1-carboxylate <=> Catechol. (1R,6S)-1,6-Dihydroxycyclohexa-2,4-diene-1-carboxylate + NAD+ <=> Catechol + NADH + CO2 + H+ (R00813, EC 1.3.1.25). Catalysed by dihydroxycyclohexadiene carboxylate dehydrogenase: benD (APZ15_36345).
Step 3: New starting compound: Toluate <=> cis-1,2-Dihydroxy-4-methylcyclohexa-3,5-diene-1-carboxylate. Toluate + Oxygen + NADH + H+ <=> cis-1,2-Dihydroxy-4-methylcyclohexa-3,5-diene-1-carboxylate + NAD+ (R05290, EC 1.14.12.-). Catalysed by benzoate/toluate 1,2-dioxygenase subunit alpha: APZ15_36360; benzoate/toluate 1,2-dioxygenase subunit beta: APZ15_36355; benzoate/toluate 1,2-dioxygenase reductase component: APZ15_36350.
Step 4: cis-1,2-Dihydroxy-4-methylcyclohexa-3,5-diene-1-carboxylate <=> 4-Methylcatechol. cis-1,2-Dihydroxy-4-methylcyclohexa-3,5-diene-1-carboxylate + NAD+ <=> 4-Methylcatechol + CO2 + NADH + H+ (R05292, EC 1.3.1.67). Catalysed by dihydroxycyclohexadiene carboxylate dehydrogenase: benD.
Step 5: New starting compound: o-Toluate <=> 1,2-Dihydroxy-6-methylcyclohexa-3,5-dienecarboxylate. o-Toluate + Oxygen + NADH + H+ <=> 1,2-Dihydroxy-6-methylcyclohexa-3,5-dienecarboxylate + NAD+ (R05428, EC 1.14.12.-). Catalysed by benzoate/toluate 1,2-dioxygenase subunit alpha: APZ15_36360; benzoate/toluate 1,2-dioxygenase subunit beta: APZ15_36355; benzoate/toluate 1,2-dioxygenase reductase component: APZ15_36350.
Step 6: 1,2-Dihydroxy-6-methylcyclohexa-3,5-dienecarboxylate <=> 2,3-Dihydroxytoluene. 1,2-Dihydroxy-6-methylcyclohexa-3,5-dienecarboxylate + NAD+ <=> 2,3-Dihydroxytoluene + NADH + CO2 + H+ (R05314, EC 1.3.1.68). Catalysed by dihydroxycyclohexadiene carboxylate dehydrogenase: benD.
Step 7: New starting compound: m-Methylbenzoate <=> 1,6-Dihydroxy-5-methylcyclohexa-2,4-dienecarboxylate. m-Methylbenzoate + NADH + Oxygen + H+ <=> 1,6-Dihydroxy-5-methylcyclohexa-2,4-dienecarboxylate + NAD+ (R05665, EC 1.14.12.-). Catalysed by benzoate/toluate 1,2-dioxygenase subunit alpha: APZ15_36360; benzoate/toluate 1,2-dioxygenase subunit beta: APZ15_36355; benzoate/toluate 1,2-dioxygenase reductase component: APZ15_36350.
Step 8: 1,6-Dihydroxy-5-methylcyclohexa-2,4-dienecarboxylate <=> 2,3-Dihydroxytoluene. 1,6-Dihydroxy-5-methylcyclohexa-2,4-dienecarboxylate + NAD+ <=> 2,3-Dihydroxytoluene + CO2 + NADH + H+ (R05309, EC 1.3.1.-). Catalysed by dihydroxycyclohexadiene carboxylate dehydrogenase: benD.

[Methylcitrate cycle (module M00982, complete in this genome)]
Step 1: Oxaloacetate + Propanoyl-CoA <=> 2-Methylcitrate. 2-Methylcitrate + CoA <=> Propanoyl-CoA + Oxaloacetate + H2O (R00931, EC 2.3.3.5). Catalysed by 2-methylcitrate synthase: APZ15_24020.
Step 2: 2-Methylcitrate <=> 2-Methyl-trans-aconitate. 2-Methylcitrate <=> 2-Methyl-trans-aconitate + H2O (R11263, EC 4.2.1.117). Catalysed by 2-methylcitrate dehydratase (2-methyl-trans-aconitate forming): APZ15_24015.
Step 3: 2-Methyl-trans-aconitate <=> (Z)-But-2-ene-1,2,3-tricarboxylate (R11264, EC 5.3.3.-). Catalysed by 2-methylaconitate isomerase: APZ15_24010.
Alternative to steps 2-3: 2-Methylcitrate <=> (Z)-But-2-ene-1,2,3-tricarboxylate. 2-Methylcitrate <=> (Z)-But-2-ene-1,2,3-tricarboxylate + H2O (R04424, EC 4.2.1.79). Catalysed by 2-methylcitrate dehydratase: prpD (APZ15_19640), APZ15_35195.
Step 4: (Z)-But-2-ene-1,2,3-tricarboxylate <=> (2S,3R)-3-Hydroxybutane-1,2,3-tricarboxylate. (2S,3R)-3-Hydroxybutane-1,2,3-tricarboxylate <=> (Z)-But-2-ene-1,2,3-tricarboxylate + H2O (R04425, EC 4.2.1.99). Catalysed by aconitate hydratase 2 / 2-methylisocitrate dehydratase: APZ15_29550; aconitate hydratase A / 2-methylisocitrate dehydratase: acnA (APZ15_19645).
Step 5: (2S,3R)-3-Hydroxybutane-1,2,3-tricarboxylate <=> Succinate. (2S,3R)-3-Hydroxybutane-1,2,3-tricarboxylate <=> Pyruvate + Succinate (R00409, EC 4.1.3.30). Catalysed by isocitrate/methylisocitrate lyase: APZ15_15205, APZ15_27635; methylisocitrate lyase: prpB (APZ15_24025).
Step 6: Succinate <=> Fumarate. Quinone + Succinate <=> Hydroquinone + Fumarate (R02164, EC 1.3.5.1). Catalysed by succinate dehydrogenase flavoprotein subunit: APZ15_19605; succinate dehydrogenase iron-sulfur subunit: sdhB (APZ15_19600); succinate dehydrogenase cytochrome b subunit: APZ15_19615; succinate dehydrogenase membrane anchor subunit: APZ15_19610.
Step 7: Fumarate <=> (S)-Malate. (S)-Malate <=> Fumarate + H2O (R01082, EC 4.2.1.2). Catalysed by fumarate hydratase, class I: APZ15_16290; fumarate hydratase, class II: APZ15_09150.
Step 8: (S)-Malate <=> Oxaloacetate. (S)-Malate + NAD+ <=> Oxaloacetate + NADH + H+ (R00342, EC 1.1.1.37). Catalysed by malate dehydrogenase: APZ15_19625. Alternatively: (S)-Malate + Quinone <=> Oxaloacetate + Hydroquinone (R00361, EC 1.1.5.4). Catalysed by malate dehydrogenase (quinone): APZ15_25910.

[Homoprotocatechuate degradation, homoprotocatechuate => 2-oxohept-3-enedioate (module M00533, complete in this genome)]
Step 1: 3,4-Dihydroxyphenylacetate <=> 2-Hydroxy-5-carboxymethylmuconate semialdehyde. 3,4-Dihydroxyphenylacetate + Oxygen <=> 2-Hydroxy-5-carboxymethylmuconate semialdehyde (R03303, EC 1.13.11.15). Catalysed by 3,4-dihydroxyphenylacetate 2,3-dioxygenase: APZ15_17820.
Step 2: 2-Hydroxy-5-carboxymethylmuconate semialdehyde <=> 5-Carboxymethyl-2-hydroxymuconate. 2-Hydroxy-5-carboxymethylmuconate semialdehyde + NAD+ + H2O <=> 5-Carboxymethyl-2-hydroxymuconate + NADH + H+ (R04418, EC 1.2.1.60). Catalysed by 5-carboxymethyl-2-hydroxymuconic-semialdehyde dehydrogenase: APZ15_17825.
Step 3: 5-Carboxymethyl-2-hydroxymuconate <=> 5-Carboxy-2-oxohept-3-enedioate (R04379, EC 5.3.3.10). Catalysed by 5-carboxymethyl-2-hydroxymuconate isomerase: APZ15_17815, APZ15_24100.
Step 4: 5-Carboxy-2-oxohept-3-enedioate <=> 2-Hydroxyhepta-2,4-dienedioate. 5-Carboxy-2-oxohept-3-enedioate <=> 2-Hydroxyhepta-2,4-dienedioate + CO2 (R04380, EC 4.1.1.68). Catalysed by 5-oxopent-3-ene-1,2,5-tricarboxylate decarboxylase / 2-hydroxyhepta-2,4-diene-1,7-dioate isomerase: APZ15_17830, APZ15_17835.
Step 5: 2-Hydroxyhepta-2,4-dienedioate <=> 2-Oxohept-3-enedioate. 2-Oxohept-3-enedioate <=> 2-Hydroxyhepta-2,4-dienedioate (R04134, EC 5.3.3.-). Catalysed by 5-oxopent-3-ene-1,2,5-tricarboxylate decarboxylase / 2-hydroxyhepta-2,4-diene-1,7-dioate isomerase: APZ15_17830, APZ15_17835.

[Entner-Doudoroff pathway, glucose-6P => glyceraldehyde-3P + pyruvate (module M00008, complete in this genome)]
Step 1: beta-D-Glucose 6-phosphate <=> D-Glucono-1,5-lactone 6-phosphate. Reaction R02736 (APZ15_08500, APZ15_23515), as in step 1 of module M00004.
Step 2: D-Glucono-1,5-lactone 6-phosphate <=> 6-Phospho-D-gluconate. Reaction R02035 (APZ15_08495, APZ15_16195, APZ15_16965, APZ15_38190), as in step 2 of module M00004.
Step 3: 6-Phospho-D-gluconate <=> 2-Dehydro-3-deoxy-6-phospho-D-gluconate. 6-Phospho-D-gluconate <=> 2-Dehydro-3-deoxy-6-phospho-D-gluconate + H2O (R02036, EC 4.2.1.12). Catalysed by phosphogluconate dehydratase: APZ15_06875.
Step 4: 2-Dehydro-3-deoxy-6-phospho-D-gluconate <=> D-Glyceraldehyde 3-phosphate + Pyruvate (R05605, EC 4.1.2.14). Catalysed by 2-dehydro-3-deoxyphosphogluconate aldolase / (4S)-4-hydroxy-2-oxoglutarate aldolase: APZ15_06880.

[Assimilatory sulfate reduction, sulfate => H2S (module M00176, complete in this genome)]
Step 1: Sulfate <=> Adenylyl sulfate. ATP + Sulfate <=> Diphosphate + Adenylyl sulfate (R00529, EC 2.7.7.4). Catalysed by bifunctional enzyme CysN/CysC: APZ15_16180; sulfate adenylyltransferase subunit 1: APZ15_00190; sulfate adenylyltransferase subunit 2: APZ15_00195, APZ15_16175.
Step 2: Adenylyl sulfate <=> 3'-Phosphoadenylyl sulfate. ATP + Adenylyl sulfate <=> ADP + 3'-Phosphoadenylyl sulfate (R00509, EC 2.7.1.25). Catalysed by adenylylsulfate kinase: APZ15_07545; bifunctional enzyme CysN/CysC: APZ15_16180.
Step 3: 3'-Phosphoadenylyl sulfate <=> Sulfite. Thioredoxin + 3'-Phosphoadenylyl sulfate <=> Thioredoxin disulfide + Sulfite + Adenosine 3',5'-bisphosphate (R02021, EC 1.8.4.8). Catalysed by phosphoadenosine phosphosulfate reductase: APZ15_00200.
Step 4: Sulfite <=> Hydrogen sulfide. Hydrogen sulfide + 3 NADP+ + 3 H2O <=> Sulfite + 3 NADPH + 3 H+ (R00858, EC 1.8.1.2). Catalysed by sulfite reductase (NADPH) flavoprotein alpha-component: APZ15_30585; sulfite reductase (NADPH) hemoprotein beta-component: APZ15_00210, APZ15_30655.

[Catechol ortho-cleavage, catechol => 3-oxoadipate (module M00568, complete in this genome)]
Step 1: Catechol <=> cis,cis-Muconate. Catechol + Oxygen <=> cis,cis-Muconate (R00817, EC 1.13.11.1). Catalysed by catechol 1,2-dioxygenase: APZ15_20400, APZ15_36365.
Step 2: cis,cis-Muconate <=> (S)-5-Oxo-2,5-dihydrofuran-2-acetate (R06989, EC 5.5.1.1). Catalysed by muconate cycloisomerase: APZ15_20395, APZ15_36370.
Step 3: (S)-5-Oxo-2,5-dihydrofuran-2-acetate <=> 2-Oxo-2,3-dihydrofuran-5-acetate (R06990, EC 5.3.3.4). Catalysed by muconolactone D-isomerase: APZ15_20405.
Step 4: 2-Oxo-2,3-dihydrofuran-5-acetate <=> 3-Oxoadipate. 2-Oxo-2,3-dihydrofuran-5-acetate + H2O <=> 3-Oxoadipate (R02991, EC 3.1.1.24). Catalysed by 3-oxoadipate enol-lactonase: APZ15_25450.

[Anthranilate degradation, anthranilate => catechol (module M00637, complete in this genome)]
Step 1: Anthranilate <=> Catechol. Anthranilate + Oxygen + NADH + H+ <=> Catechol + Ammonia + CO2 + NAD+ (R00823, EC 1.14.12.1). Catalysed by anthranilate 1,2-dioxygenase large subunit: APZ15_20380; anthranilate 1,2-dioxygenase small subunit: APZ15_20375; anthranilate 1,2-dioxygenase ferredoxin component: APZ15_20370; anthranilate 1,2-dioxygenase ferredoxin reductase component: APZ15_20365. Alternatively: Anthranilate + Oxygen + NADPH + H+ <=> Catechol + Ammonia + CO2 + NADP+ (R00825, EC 1.14.12.1). Catalysed by anthranilate 1,2-dioxygenase large subunit: APZ15_20380; anthranilate 1,2-dioxygenase small subunit: APZ15_20375; anthranilate 1,2-dioxygenase ferredoxin component: APZ15_20370; anthranilate 1,2-dioxygenase ferredoxin reductase component: APZ15_20365.

[Phosphate acetyltransferase-acetate kinase pathway, acetyl-CoA => acetate (module M00579, complete in this genome)]
Step 1: Acetyl-CoA <=> Acetyl phosphate. Acetyl-CoA + Orthophosphate <=> CoA + Acetyl phosphate (R00230, EC 2.3.1.8). Catalysed by phosphate acetyltransferase: APZ15_18825, APZ15_21860, APZ15_32665.
Step 2: Acetyl phosphate <=> Acetate. ATP + Acetate <=> ADP + Acetyl phosphate (R00315, EC 2.7.2.1). Catalysed by acetate kinase: APZ15_21855.

[Reductive pentose phosphate cycle (Calvin cycle) (module M00165, partly present)]
Step 1: CO2 + D-Ribulose 1,5-bisphosphate <=> 3-Phospho-D-glycerate. Reaction R00024. No gene is listed for this step.
Step 2: 3-Phospho-D-glycerate <=> 3-Phospho-D-glyceroyl phosphate. ATP + 3-Phospho-D-glycerate <=> ADP + 3-Phospho-D-glyceroyl phosphate (R01512, EC 2.7.2.3). Catalysed by phosphoglycerate kinase: APZ15_01040.
Step 3: 3-Phospho-D-glyceroyl phosphate <=> D-Glyceraldehyde 3-phosphate. D-Glyceraldehyde 3-phosphate + Orthophosphate + NAD+ <=> 3-Phospho-D-glyceroyl phosphate + NADH + H+ (R01061, EC 1.2.1.12). Catalysed by glyceraldehyde 3-phosphate dehydrogenase (phosphorylating): gapA (APZ15_06760).
Step 4: D-Glyceraldehyde 3-phosphate <=> Glycerone phosphate (R01015, EC 5.3.1.1). Catalysed by triosephosphate isomerase (TIM): APZ15_16595.
Step 5: D-Glyceraldehyde 3-phosphate + Glycerone phosphate <=> D-Fructose 1,6-bisphosphate. D-Fructose 1,6-bisphosphate <=> Glycerone phosphate + D-Glyceraldehyde 3-phosphate (R01068, EC 4.1.2.13). Catalysed by fructose-bisphosphate aldolase, class II: APZ15_01030.
Step 6: D-Fructose 1,6-bisphosphate <=> D-Fructose 6-phosphate. D-Fructose 1,6-bisphosphate + H2O <=> D-Fructose 6-phosphate + Orthophosphate (R00762, EC 3.1.3.11). Catalysed by fructose-1,6-bisphosphatase I: APZ15_08770.
Step 7: D-Fructose 6-phosphate + D-Glyceraldehyde 3-phosphate <=> D-Erythrose 4-phosphate + D-Xylulose 5-phosphate. Reaction R01067 (APZ15_06755, APZ15_34215, APZ15_34220, APZ15_35695), as in step 8 of module M00004.
Step 8: D-Erythrose 4-phosphate + Glycerone phosphate <=> Sedoheptulose 1,7-bisphosphate. Sedoheptulose 1,7-bisphosphate <=> Glycerone phosphate + D-Erythrose 4-phosphate (R01829, EC 4.1.2.13). Catalysed by fructose-bisphosphate aldolase, class II: APZ15_01030.
Step 9: From the product of step 7: D-Erythrose 4-phosphate + D-Fructose 6-phosphate <=> Sedoheptulose 7-phosphate + D-Glyceraldehyde 3-phosphate. Reaction R08575 (APZ15_17030), as in step 7 of module M00004.
Step 10: From the product of step 8: Sedoheptulose 1,7-bisphosphate <=> Sedoheptulose 7-phosphate. Reaction R01845. No gene is listed for this step.
Step 11: Sedoheptulose 7-phosphate + D-Glyceraldehyde 3-phosphate <=> D-Ribose 5-phosphate + D-Xylulose 5-phosphate. Reaction R01641 (APZ15_06755, APZ15_34215, APZ15_34220, APZ15_35695), as in step 6 of module M00004.
Step 12: D-Ribose 5-phosphate <=> D-Ribulose 5-phosphate. Reaction R01056 (APZ15_11605), as in step 5 of module M00004.
Step 13: From the product of step 11: D-Xylulose 5-phosphate <=> D-Ribulose 5-phosphate. Reaction R01529 (APZ15_06235), as in step 4 of module M00004.
Step 14: D-Ribulose 5-phosphate <=> D-Ribulose 1,5-bisphosphate. Reaction R01523. No gene is listed for this step.

[Reductive citrate cycle (Arnon-Buchanan cycle) (module M00173, partly present)]
Step 1: Acetyl-CoA <=> Pyruvate. Reaction R01196 or R10866. No gene is listed for this step.
Step 2: Pyruvate <=> Phosphoenolpyruvate. ATP + Pyruvate + H2O <=> AMP + Phosphoenolpyruvate + Orthophosphate (R00199, EC 2.7.9.2). Catalysed by pyruvate, water dikinase: APZ15_14980.
Step 3: Phosphoenolpyruvate <=> Oxaloacetate. Orthophosphate + Oxaloacetate <=> H2O + Phosphoenolpyruvate + CO2 (R00345, EC 4.1.1.31). Catalysed by phosphoenolpyruvate carboxylase: APZ15_17425.
Step 4: Oxaloacetate <=> (S)-Malate. Reaction R00342 (APZ15_19625), as in step 8 of module M00982.
Step 5: (S)-Malate <=> Fumarate. Reaction R01082 (APZ15_16290, APZ15_09150), as in step 7 of module M00982.
Step 6: Fumarate <=> Succinate. Reaction R02164 (APZ15_19605, sdhB, APZ15_19615, APZ15_19610), as in step 6 of module M00982.
Step 7: Succinate <=> Succinyl-CoA. ATP + Succinate + CoA <=> ADP + Orthophosphate + Succinyl-CoA (R00405, EC 6.2.1.5). Catalysed by succinyl-CoA synthetase alpha subunit: APZ15_01120; succinyl-CoA synthetase beta subunit: sucC (APZ15_01125).
Step 8: Succinyl-CoA <=> 2-Oxoglutarate. Reaction R01197. No gene is listed for this step.
Step 9: 2-Oxoglutarate <=> Isocitrate. Isocitrate + NADP+ <=> 2-Oxoglutarate + CO2 + NADPH + H+ (R00267, EC 1.1.1.42). Catalysed by isocitrate dehydrogenase: APZ15_00530, APZ15_00535.
Step 10: Isocitrate <=> cis-Aconitate. Isocitrate <=> cis-Aconitate + H2O (R01900, EC 4.2.1.3). Catalysed by aconitate hydratase: acnA; aconitate hydratase 2 / 2-methylisocitrate dehydratase: APZ15_29550.
Step 11: cis-Aconitate <=> Citrate. Citrate <=> cis-Aconitate + H2O (R01325, EC 4.2.1.3). Catalysed by aconitate hydratase: acnA; aconitate hydratase 2 / 2-methylisocitrate dehydratase: APZ15_29550.
Step 12: Citrate <=> (3S)-Citryl-CoA. Reaction R01322. No gene is listed for this step.
Step 13: (3S)-Citryl-CoA <=> Oxaloacetate + Acetyl-CoA. Reaction R00354. No gene is listed for this step.

[Catechol meta-cleavage, catechol => acetyl-CoA / 4-methylcatechol => propanoyl-CoA (module M00569, partly present)]
Step 1: Catechol <=> 2-Hydroxymuconate semialdehyde. Reaction R00816. No gene is listed for this step.
Step 2: 2-Hydroxymuconate semialdehyde <=> 2-Hydroxymuconate. Reaction R02762. No gene is listed for this step.
Step 3: 2-Hydroxymuconate <=> gamma-Oxalocrotonate (R03966, EC 5.3.2.6). Catalysed by 4-oxalocrotonate tautomerase: APZ15_20000, APZ15_21230, APZ15_29625, APZ15_37970.
Step 4: gamma-Oxalocrotonate <=> 2-Hydroxy-2,4-pentadienoate. Reaction R02602. No gene is listed for this step.
Step 5: 2-Hydroxy-2,4-pentadienoate <=> 4-Hydroxy-2-oxopentanoate. 2-Hydroxy-2,4-pentadienoate + H2O <=> 4-Hydroxy-2-oxopentanoate (R02601, EC 4.2.1.80). Catalysed by 2-oxopent-4-enoate/cis-2-oxohex-4-enoate hydratase: APZ15_31155.
Step 6: 4-Hydroxy-2-oxopentanoate <=> Pyruvate + Acetaldehyde. Acetaldehyde + Pyruvate <=> 4-Hydroxy-2-oxopentanoate (R00750, EC 4.1.3.39). Catalysed by 4-hydroxy-2-oxovalerate/4-hydroxy-2-oxohexanoate aldolase: APZ15_31145.
Step 7: Acetaldehyde <=> Acetyl-CoA. Acetaldehyde + CoA + NAD+ <=> Acetyl-CoA + NADH + H+ (R00228, EC 1.2.1.10). Catalysed by acetaldehyde/propanal dehydrogenase: APZ15_31150.
Step 8: New starting compound: 4-Methylcatechol <=> 2-Hydroxy-5-methyl-cis,cis-muconic semialdehyde. Reaction R05295. No gene is listed for this step.
Step 9: 2-Hydroxy-5-methyl-cis,cis-muconic semialdehyde <=> 2-Hydroxy-5-methyl-cis,cis-muconate. Reaction R05353. No gene is listed for this step.
Step 10: 2-Hydroxy-5-methyl-cis,cis-muconate <=> 2-Oxo-5-methyl-cis-muconate (R05389, EC 5.3.2.6). Catalysed by 4-oxalocrotonate tautomerase: APZ15_20000, APZ15_21230, APZ15_29625, APZ15_37970.
Step 11: 2-Oxo-5-methyl-cis-muconate <=> 2-Hydroxy-cis-hex-2,4-dienoate. Reaction R05374. No gene is listed for this step.
Step 12: 2-Hydroxy-cis-hex-2,4-dienoate <=> 4-Hydroxy-2-oxohexanoic acid. 2-Hydroxy-cis-hex-2,4-dienoate + H2O <=> 4-Hydroxy-2-oxohexanoic acid (R05864, EC 4.2.1.132). Catalysed by 2-oxopent-4-enoate/cis-2-oxohex-4-enoate hydratase: APZ15_31155.
Step 13: 4-Hydroxy-2-oxohexanoic acid <=> Pyruvate + Propanal. Propanal + Pyruvate <=> 4-Hydroxy-2-oxohexanoic acid (R05298, EC 4.1.3.43). Catalysed by 4-hydroxy-2-oxovalerate/4-hydroxy-2-oxohexanoate aldolase: APZ15_31145.
Step 14: Propanal <=> Propanoyl-CoA. Propanal + NAD+ + CoA <=> Propanoyl-CoA + NADH + H+ (R09097, EC 1.2.1.87). Catalysed by acetaldehyde/propanal dehydrogenase: APZ15_31150.

[Formaldehyde assimilation, serine pathway (module M00346, partly present)]
Step 1: Glycine <=> L-Serine. 5,10-Methylenetetrahydrofolate + Glycine + H2O <=> Tetrahydrofolate + L-Serine (R00945, EC 2.1.2.1). Catalysed by glycine hydroxymethyltransferase: glyA (APZ15_07650), glyA (APZ15_27470).
Step 2: L-Serine <=> Hydroxypyruvate. L-Serine + Glyoxylate <=> Hydroxypyruvate + Glycine (R00588, EC 2.6.1.45). Catalysed by alanine-glyoxylate transaminase / serine-glyoxylate transaminase / serine-pyruvate transaminase: APZ15_25715.
Step 3: Hydroxypyruvate <=> D-Glycerate. D-Glycerate + NAD+ <=> Hydroxypyruvate + NADH + H+ (R01388, EC 1.1.1.29, 1.1.1.81). Catalysed by glycerate dehydrogenase: APZ15_13085; glyoxylate/hydroxypyruvate/2-ketogluconate reductase: APZ15_09225, APZ15_13515; glyoxylate/hydroxypyruvate reductase: APZ15_02695, APZ15_34820, APZ15_38240.
Step 4: D-Glycerate <=> 2-Phospho-D-glycerate. D-Glycerate + ATP <=> 2-Phospho-D-glycerate + ADP (R08572, EC 2.7.1.165). Catalysed by glycerate 2-kinase: APZ15_14585.
Step 5: 2-Phospho-D-glycerate <=> Phosphoenolpyruvate. 2-Phospho-D-glycerate <=> Phosphoenolpyruvate + H2O (R00658, EC 4.2.1.11). Catalysed by enolase 1/2/3: eno (APZ15_15780).
Step 6: Phosphoenolpyruvate <=> Oxaloacetate. Reaction R00345 (APZ15_17425), as in step 3 of module M00173.
Step 7: Oxaloacetate <=> (S)-Malate. Reaction R00342 (APZ15_19625), as in step 8 of module M00982.
Step 8: (S)-Malate <=> L-Malyl-CoA. Reaction R01256. No gene is listed for this step.
Step 9: L-Malyl-CoA <=> Glyoxylate. Reaction R00473. No gene is listed for this step.
Step 10: Glyoxylate <=> Glycine. Reaction R00588 (APZ15_25715), as in step 2 of module M00346.

[Phenylacetate degradation, phenylaxetate => acetyl-CoA/succinyl-CoA (module M00878, partly present)]
Step 1: Phenylacetic acid <=> Phenylacetyl-CoA. ATP + Phenylacetic acid + CoA <=> AMP + Diphosphate + Phenylacetyl-CoA (R02539, EC 6.2.1.30). Catalysed by phenylacetate-CoA ligase: APZ15_06250, APZ15_30455.
Step 2: Phenylacetyl-CoA <=> 2-(1,2-Epoxy-1,2-dihydrophenyl)acetyl-CoA. Phenylacetyl-CoA + Oxygen + NADPH + H+ <=> 2-(1,2-Epoxy-1,2-dihydrophenyl)acetyl-CoA + H2O + NADP+ (R09838, EC 1.14.13.149). Catalysed by ring-1,2-phenylacetyl-CoA epoxidase subunit PaaA: APZ15_05205; ring-1,2-phenylacetyl-CoA epoxidase subunit PaaB: APZ15_05200; ring-1,2-phenylacetyl-CoA epoxidase subunit PaaC: APZ15_05195; ring-1,2-phenylacetyl-CoA epoxidase subunit PaaD: APZ15_05190; ring-1,2-phenylacetyl-CoA epoxidase subunit PaaE: APZ15_05185.
Step 3: 2-(1,2-Epoxy-1,2-dihydrophenyl)acetyl-CoA <=> 2-Oxepin-2(3H)-ylideneacetyl-CoA (R09837, EC 5.3.3.18). Catalysed by 2-(1,2-epoxy-1,2-dihydrophenyl)acetyl-CoA isomerase: APZ15_06260.
Step 4: 2-Oxepin-2(3H)-ylideneacetyl-CoA <=> 3-Oxo-5,6-dehydrosuberyl-CoA semialdehyde. Reaction R09836. No gene is listed for this step.
Step 5: 3-Oxo-5,6-dehydrosuberyl-CoA semialdehyde <=> 3-Oxo-5,6-dehydrosuberyl-CoA. Reaction R09820. No gene is listed for this step.
Step 6: 3-Oxo-5,6-dehydrosuberyl-CoA <=> 5-Carboxy-2-pentenoyl-CoA. 3-Oxo-5,6-dehydrosuberyl-CoA + CoA <=> 5-Carboxy-2-pentenoyl-CoA + Acetyl-CoA (R09839, EC 2.3.1.223). Catalysed by 2-(1,2-epoxy-1,2-dihydrophenyl)acetyl-CoA isomerase: APZ15_06260.
Step 7: 5-Carboxy-2-pentenoyl-CoA <=> (3S)-3-Hydroxyadipyl-CoA. 5-Carboxy-2-pentenoyl-CoA + H2O <=> (3S)-3-Hydroxyadipyl-CoA (R06942, EC 4.2.1.17). Catalysed by enoyl-CoA hydratase: APZ15_06275.
Step 8: (3S)-3-Hydroxyadipyl-CoA <=> 3-Oxoadipyl-CoA. (3S)-3-Hydroxyadipyl-CoA + NAD+ <=> 3-Oxoadipyl-CoA + NADH + H+ (R06941, EC 1.1.1.157). Catalysed by 3-hydroxybutyryl-CoA dehydrogenase: APZ15_21180, APZ15_30450, APZ15_37380.
Step 9: 3-Oxoadipyl-CoA <=> Succinyl-CoA. Succinyl-CoA + Acetyl-CoA <=> CoA + 3-Oxoadipyl-CoA (R00829, EC 2.3.1.16, 2.3.1.174). Catalysed by acetyl-CoA acyltransferase: APZ15_14465, APZ15_31065, APZ15_31095, APZ15_01455, APZ15_32915; 3-oxoadipyl-CoA thiolase: APZ15_06265, APZ15_23395.

[Xylene degradation, xylene => methylbenzoate (module M00537, partly present)]
Step 1: p-Xylene <=> 4-Methylbenzyl alcohol. Reaction R05288. No gene is listed for this step.
Step 2: 4-Methylbenzyl alcohol <=> p-Tolualdehyde. 4-Methylbenzyl alcohol + NAD+ <=> p-Tolualdehyde + NADH + H+ (R05282, EC 1.1.1.90). Catalysed by aryl-alcohol dehydrogenase: APZ15_36385.
Step 3: p-Tolualdehyde <=> Toluate. p-Tolualdehyde + NADP+ + H2O <=> Toluate + NADPH + H+ (R05289, EC 1.2.1.28). Catalysed by benzaldehyde dehydrogenase (NAD): APZ15_29780, APZ15_36380.
Step 4: New starting compound: o-Xylene <=> 2-Methylbenzyl alcohol. Reaction R05442. No gene is listed for this step.
Step 5: 2-Methylbenzyl alcohol <=> 2-Methylbenzaldehyde. 2-Methylbenzyl alcohol + NAD+ <=> 2-Methylbenzaldehyde + NADH + H+ (R05348, EC 1.1.1.90). Catalysed by aryl-alcohol dehydrogenase: APZ15_36385.
Step 6: 2-Methylbenzaldehyde <=> o-Toluate. 2-Methylbenzaldehyde + NADP+ + H2O <=> o-Toluate + NADPH + H+ (R05663, EC 1.2.1.28). Catalysed by benzaldehyde dehydrogenase (NAD): APZ15_29780, APZ15_36380.
Step 7: New starting compound: m-Xylene <=> 3-Methylbenzyl alcohol. Reaction R05443. No gene is listed for this step.
Step 8: 3-Methylbenzyl alcohol <=> 3-Methylbenzaldehyde. 3-Methylbenzyl alcohol + NAD+ <=> 3-Methylbenzaldehyde + NADH + H+ (R05347, EC 1.1.1.90). Catalysed by aryl-alcohol dehydrogenase: APZ15_36385.
Step 9: 3-Methylbenzaldehyde <=> m-Methylbenzoate. 3-Methylbenzaldehyde + NADP+ + H2O <=> m-Methylbenzoate + NADPH + H+ (R05664, EC 1.2.1.28). Catalysed by benzaldehyde dehydrogenase (NAD): APZ15_29780, APZ15_36380.

[Galacturonate degradation, bacteria, galacturonate => pyruvate + glyceraldehyde-3P (module M00631, partly present)]
Step 1: D-Galacturonate <=> D-Tagaturonate. Reaction R01983. No gene is listed for this step.
Step 2: D-Tagaturonate <=> D-Altronate. D-Altronate + NAD+ <=> D-Tagaturonate + NADH + H+ (R02555, EC 1.1.1.58). Catalysed by tagaturonate reductase: APZ15_34715.
Step 3: D-Altronate <=> 2-Dehydro-3-deoxy-D-gluconate. Reaction R01540. No gene is listed for this step.
Step 4: 2-Dehydro-3-deoxy-D-gluconate <=> 2-Dehydro-3-deoxy-6-phospho-D-gluconate. ATP + 2-Dehydro-3-deoxy-D-gluconate <=> ADP + 2-Dehydro-3-deoxy-6-phospho-D-gluconate (R01541, EC 2.7.1.45). Catalysed by 2-dehydro-3-deoxygluconokinase: APZ15_13525, APZ15_13780.
Step 5: 2-Dehydro-3-deoxy-6-phospho-D-gluconate <=> Pyruvate + D-Glyceraldehyde 3-phosphate. Reaction R05605 (APZ15_06880), as in step 4 of module M00008.

[Toluene degradation, toluene => benzoate (module M00538, partly present)]
Step 1: Toluene <=> Benzyl alcohol. Reaction R02550. No gene is listed for this step.
Step 2: Benzyl alcohol <=> Benzaldehyde. Benzyl alcohol + NAD+ <=> Benzaldehyde + NADH + H+ (R01763, EC 1.1.1.90). Catalysed by aryl-alcohol dehydrogenase: APZ15_36385.
Step 3: Benzaldehyde <=> Benzoate. Benzaldehyde + NAD+ + H2O <=> Benzoate + NADH + H+ (R01419, EC 1.2.1.28). Catalysed by benzaldehyde dehydrogenase (NAD): APZ15_29780, APZ15_36380.

[Dimethylsulfoniopropionate (DMSP) degradation, demethylation pathway, DMSP => methanethiol (module M00990, partly present)]
Step 1: S,S-Dimethyl-beta-propiothetin <=> 3-(Methylthio)propanoate. Reaction R10333. No gene is listed for this step.
Step 2: 3-(Methylthio)propanoate <=> 3-(Methylthio)propanoyl-CoA. ATP + 3-(Methylthio)propanoate + CoA <=> AMP + Diphosphate + 3-(Methylthio)propanoyl-CoA (R10820, EC 6.2.1.44). Catalysed by 3-(methylthio)propionyl---CoA ligase: APZ15_14480, APZ15_32350, APZ15_37920.
Step 3: 3-(Methylthio)propanoyl-CoA <=> 3-(Methylthio)acryloyl-CoA. 3-(Methylthio)propanoyl-CoA + Acceptor <=> 3-(Methylthio)acryloyl-CoA + Reduced acceptor (R11130, EC 1.3.99.41). Catalysed by 3-(methylsulfanyl)propanoyl-CoA dehydrogenase: APZ15_01465, APZ15_09020, APZ15_37395.
Step 4: 3-(Methylthio)acryloyl-CoA <=> Methanethiol + Acetaldehyde. Reaction R10936. No gene is listed for this step.

[Further reactions]
Acetyl-CoA <=> Malonyl-CoA. ATP + Acetyl-CoA + HCO3- <=> ADP + Orthophosphate + Malonyl-CoA (R00742, EC 6.4.1.2). Catalysed by acetyl-CoA carboxylase, biotin carboxylase subunit: APZ15_02570, APZ15_06580; acetyl-CoA carboxylase carboxyl transferase subunit alpha: APZ15_15380; acetyl-CoA carboxylase carboxyl transferase subunit beta: APZ15_19450; acetyl-CoA carboxylase biotin carboxyl carrier protein: APZ15_02565, APZ15_06585.
3-Hydroxypropionyl-CoA <=> Propenoyl-CoA. 3-Hydroxypropionyl-CoA <=> Propenoyl-CoA + H2O (R03045, EC 4.2.1.17). Catalysed by enoyl-CoA hydratase: APZ15_06275.
(R)-Methylmalonyl-CoA <=> Succinyl-CoA (R00833, EC 5.4.99.2). Catalysed by methylmalonyl-CoA mutase: APZ15_29875.
3-Methylfumaryl-CoA <=> (3S)-Citramalyl-CoA. 3-Methylfumaryl-CoA + H2O <=> (3S)-Citramalyl-CoA (R09282, EC 4.2.1.153). Catalysed by 3-methylfumaryl-CoA hydratase: APZ15_33395.
Crotonoyl-CoA <=> (S)-3-Hydroxybutanoyl-CoA. (S)-3-Hydroxybutanoyl-CoA <=> Crotonoyl-CoA + H2O (R03026, EC 4.2.1.17). Catalysed by enoyl-CoA hydratase: APZ15_06275.
(S)-3-Hydroxybutanoyl-CoA <=> Acetoacetyl-CoA. (S)-3-Hydroxybutanoyl-CoA + NAD+ <=> Acetoacetyl-CoA + NADH + H+ (R01975, EC 1.1.1.35). Catalysed by 3-hydroxyacyl-CoA dehydrogenase: APZ15_01460, APZ15_02285, APZ15_14475.
Acetoacetyl-CoA <=> Acetyl-CoA. 2 Acetyl-CoA <=> CoA + Acetoacetyl-CoA (R00238, EC 2.3.1.16, 2.3.1.9). Catalysed by acetyl-CoA C-acetyltransferase: APZ15_01725, APZ15_13900, APZ15_14465, APZ15_31065, APZ15_31095, APZ15_33065, APZ15_37385; acetyl-CoA acyltransferase: APZ15_14465, APZ15_31065, APZ15_31095, APZ15_01455, APZ15_32915.
Acetoacetyl-CoA <=> (R)-3-Hydroxybutanoyl-CoA. (R)-3-Hydroxybutanoyl-CoA + NADP+ <=> Acetoacetyl-CoA + NADPH + H+ (R01977, EC 1.1.1.36). Catalysed by acetoacetyl-CoA reductase: APZ15_01720, APZ15_13895, APZ15_32675.
Oxaloacetate + Acetyl-CoA <=> Citrate. Citrate + CoA <=> Acetyl-CoA + H2O + Oxaloacetate (R00351, EC 2.3.3.1, 2.3.3.5). Catalysed by citrate synthase: gltA (APZ15_19590), APZ15_29675, APZ15_37745, APZ15_38130; 2-methylcitrate synthase: APZ15_24020.
Isocitrate <=> Oxalosuccinate. Isocitrate + NADP+ <=> Oxalosuccinate + NADPH + H+ (R01899, EC 1.1.1.42). Catalysed by isocitrate dehydrogenase: APZ15_00530, APZ15_00535.
Oxalosuccinate <=> 2-Oxoglutarate. Oxalosuccinate <=> 2-Oxoglutarate + CO2 (R00268, EC 1.1.1.42). Catalysed by isocitrate dehydrogenase: APZ15_00530, APZ15_00535.
2-Oxoglutarate <=> L-Glutamate. L-Glutamate + NADP+ + H2O <=> 2-Oxoglutarate + Ammonia + NADPH + H+ (R00248, EC 1.4.1.13, 1.4.1.3). Catalysed by glutamate dehydrogenase (NAD(P)+): APZ15_06915; glutamate synthase (NADPH) large chain: APZ15_05605; glutamate synthase (NADPH) small chain: gltD (APZ15_05610).
5-Oxopentanoate <=> Glutarate. 5-Oxopentanoate + NAD+ + H2O <=> Glutarate + NADH + H+ (R02401, EC 1.2.1.20). Catalysed by succinate-semialdehyde dehydrogenase / glutarate-semialdehyde dehydrogenase: APZ15_23275, gabD (APZ15_23365), gabD (APZ15_26550), APZ15_31715, gabD (APZ15_34805), gabD (APZ15_38225).
Glutarate <=> Glutaryl-CoA. Glutarate + Succinyl-CoA <=> Glutaryl-CoA + Succinate (R13035, EC 2.8.3.-). Catalysed by glutaryl-CoA transferase: APZ15_10875.
Glutaryl-CoA <=> Crotonoyl-CoA. Glutaryl-CoA + Electron-transferring flavoprotein <=> Crotonoyl-CoA + Reduced electron-transferring flavoprotein + CO2 (R02488, EC 1.3.8.6). Catalysed by glutaryl-CoA dehydrogenase: APZ15_07705.
L-Lysine <=> D-Lysine (R00460, EC 5.1.1.10). Catalysed by amino-acid racemase: APZ15_15960.
D-Lysine <=> 6-Amino-2-oxohexanoate (R13034). Catalysed by D-lysine oxidase: APZ15_07885, APZ15_27730.
Delta1-Piperideine-2-carboxylate <=> L-Pipecolate. L-Pipecolate + NADP+ <=> Delta1-Piperideine-2-carboxylate + NADPH + H+ (R02203, EC 1.5.1.1, 1.5.1.21). Catalysed by delta1-piperideine-2-carboxylate reductase: APZ15_18370; 1-piperideine-2-carboxylate/1-pyrroline-2-carboxylate reductase [NAD(P)H]: APZ15_32020.
L-2-Aminoadipate 6-semialdehyde <=> L-2-Aminoadipate (R13037). Catalysed by L-aminoadipate-semialdehyde dehydrogenase: APZ15_22865.
(R)-2-Hydroxyglutarate <=> 2-Oxoglutarate (R13036, EC 1.1.-.-). Catalysed by (R)-2-hydroxyglutarate dehydrogenase: APZ15_33475.
trans-Cinnamate <=> cis-3-(3-Carboxyethenyl)-3,5-cyclohexadiene-1,2-diol. trans-Cinnamate + Oxygen + NADH + H+ <=> cis-3-(3-Carboxyethenyl)-3,5-cyclohexadiene-1,2-diol + NAD+ (R06783, EC 1.14.12.19). Catalysed by 3-phenylpropionate/trans-cinnamate dioxygenase ferredoxin reductase component: APZ15_29520; 3-phenylpropionate/trans-cinnamate dioxygenase ferredoxin component: APZ15_29460.
trans-3-Hydroxycinnamate <=> trans-2,3-Dihydroxycinnamate. trans-3-Hydroxycinnamate + Oxygen + NADH + H+ <=> trans-2,3-Dihydroxycinnamate + H2O + NAD+ (R06787, EC 1.14.13.127). Catalysed by 3-(3-hydroxy-phenyl)propionate hydroxylase: APZ15_07725, APZ15_08755, APZ15_10450.
Acetate <=> Acetyl-CoA. ATP + Acetate + CoA <=> AMP + Diphosphate + Acetyl-CoA (R00235, EC 6.2.1.1). Catalysed by acetyl-CoA synthetase: APZ15_10295, APZ15_16275, APZ15_22245, APZ15_28140, APZ15_33075.
